ammonia assimilation cycle III in an organism or community that the file does not name
Subsystem of agita_genomic (mishakula-group/Dechloromonas_agitata_GSM), a genome-scale metabolic model of an organism or community that the file does not name. It holds 5 reactions and 2 genes.

- H2O-c0 + L-Asparagine-c0 → NH3-c0 + L-Aspartate-c0 in the cytosol. L-Asparagine amidohydrolase (EC 3.5.1.38, 3.5.1.2), encoded by NZ_KI912532_1_1779563_1780186.
- L-Aspartate-c0 → NH3-c0 + Fumarate-c0 in the cytosol. L-Aspartate ammonia-lyase (EC 3.5.1.38, 3.5.1.2), encoded by NZ_KI912532_1_1779563_1780186.
- NH3-c0 + ATP-c0 + L-Glutamate-c0 → Phosphate-c0 + H+-c0 + ADP-c0 + L-Glutamine-c0 in the cytosol. L-Glutamate:ammonia ligase (ADP-forming) (EC 6.3.1.2), encoded by NZ_KI912532_1_1304010_1305401.
- H2O-c0 + L-Glutamine-c0 → NH3-c0 + L-Glutamate-c0 in the cytosol. L-Glutamine amidohydrolase (EC 3.5.1.38, 3.5.1.2), encoded by NZ_KI912532_1_1779563_1780186.
- H2O-c0 + D-Glutamine → NH3-c0 + D-Glutamate-c0 in the cytosol. D-Glutamine amidohydrolase (EC 3.5.1.38, 3.5.1.2), encoded by NZ_KI912532_1_1779563_1780186.

Genes: NZ_KI912532_1_1304010_1305401, NZ_KI912532_1_1779563_1780186